Glycerophospholipid metabolism in Borrelia crocidurae str. Achema
Subsystem of 1155096.3 (emmamglass/PATHGENN), a genome-scale metabolic model of Borrelia crocidurae str. Achema. It holds 8 reactions and 6 genes.
The model file names no subsystems; reactions are grouped by the subsystem or pathway that their identifiers have in BiGG, VMH, KEGG or MetaCyc, so a group may be only a fragment of its pathway.
Identifiers like bcw:Q7M_125 are KEGG genes, often of other species, which seem to stand in for this genome's matching genes.

1. CTP:phosphatidate cytidyltransferase (rxn06043_c), EC 2.7.7.41
   1,2-diacyl-sn-glycerol 3-phosphate + CTP ⇌ PPi + CDP-diacylglycerol  (cytosol)
   Genes: bcw:Q7M_125

2. CDP-diacylglycerol:choline O-phosphatidyltransferase (rxn06971_c), EC 2.7.8.24
   Choline + CDP-diacylglycerol ⇌ Lecithin + CMP + H+  (cytosol)
   Genes: bcw:Q7M_252

3. CDPdiacylglycerol:sn-glycerol-3-phosphate 3-phosphatidyltransferase (rxn06045_c), EC 2.7.8.5
   Glycerol-3-phosphate + CDP-diacylglycerol ⇌ Phosphatidylglycerophosphate + CMP + H+  (cytosol)
   Genes: bcw:Q7M_732

4. Glycerophosphodiester phosphodiesterase (Glycerophosphoethanolamine) (rxn29959_c), EC 3.1.4.2, 3.1.4.46
   Glycerophosphoethanolamine + H2O → Aminoethanol + H+ + Glycerol-3-phosphate  (cytosol)
   Genes: bcw:Q7M_245

5. 1.1.1.8-RXN (rxn37873_c), EC 1.1.1.94
   NAD + Glycerol-3-phosphate ⇌ NADH + H+ + Glycerone-phosphate  (cytosol)
   Genes: bcw:Q7M_374

6. Glycerol-3-Phosphate Dehydrogenase (Nad(P)+)-(Nadp) (rxn31786_c), EC 1.1.1.94
   NADP + Glycerol-3-phosphate ⇌ NADPH + H+ + Glycerone-phosphate  (cytosol)
   Genes: bcw:Q7M_374

7. RXN-6841 (rxn28327_c), EC 1.1.5.3, 1.1.99.5
   FAD + Glycerol-3-phosphate ⇌ Glycerone-phosphate + FADH2  (cytosol)
   Genes: bcw:Q7M_246

8. Sn-Glycero-3-Phosphocholine Glycerophosphohydrolase (rxn33398_c), EC 3.1.4.2, 3.1.4.46
   Glycerophosphocholine + H2O → H+ + Glycerol-3-phosphate + Choline  (cytosol)
   Genes: bcw:Q7M_245

Genes: bcw:Q7M_252, bcw:Q7M_125, bcw:Q7M_732, bcw:Q7M_374, bcw:Q7M_246, bcw:Q7M_245